Phenylobacterium-zucineum (paromita98/RECONSTRUCTION-OF-GENOME-SCALE-METABOLIC-MODEL): beta-alanine biosynthesis I
Organism: Phenylobacterium zucineum
3 reactions and 7 genes.

reaction | equation | compartment | EC | gene rule | PMID
rxn01564_c0: Tryptamine:oxygen oxidoreductase(deaminating)(flavin-containing) | H2O + O2 + Tryptamine -> H2O2 + NH3 + Indoleacetaldehyde | cytosol | 1.4.3.4, 1.4.3.9 | - | -
rxn01867_c0: p-cumic alcohol:NAD+ oxidoreductase | H2O + Betaine aldehyde + NAD -> 2 H+ + NADH + BET | cytosol | 1.2.1.8 | NC_011144_1_1264871_1266499 or NC_011144_1_1842034_1843404 or NC_011144_1_202671_204122 or NC_011144_1_2230139_2228661 or NC_011144_1_2233759_2232326 or NC_011144_1_2827533_2826115 or NC_011144_1_3263137_3261725 | -
rxn01868_c0: p-Cumic alcohol:NADP+ oxidoreductase | H2O + Betaine aldehyde + NADP <-> 2 H+ + NADPH + BET | cytosol | 1.2.1.8 | NC_011144_1_1264871_1266499 or NC_011144_1_1842034_1843404 or NC_011144_1_202671_204122 or NC_011144_1_2230139_2228661 or NC_011144_1_2233759_2232326 or NC_011144_1_2827533_2826115 or NC_011144_1_3263137_3261725 | -

Genes: NC_011144_1_1264871_1266499, NC_011144_1_1842034_1843404, NC_011144_1_202671_204122, NC_011144_1_2230139_2228661, NC_011144_1_2233759_2232326, NC_011144_1_2827533_2826115, NC_011144_1_3263137_3261725